One subsystem of Path2Models BMID000000141239, a genome-scale metabolic model of Clostridium beijerinckii (strain ATCC 51743 / NCIMB 8052): 9 reactions and 20 genes.
The model assigns no subsystems; reactions are grouped by the KEGG pathway of their KEGG reaction, so a group may be only a fragment of its pathway. Arrows are two-way because the pipeline did not curate directions.

reaction | equation | compartment | EC | gene rule | PMID
Acetyl-CoA:acetyl-CoA C-acetyltransferase | CoA + acetoacetyl-CoA(4-) <-> 2 acetyl-CoA(4-) | intracellular | 2.3.1.16, 2.3.1.9 | Cbei_0411 or Cbei_3630 | -
D-Lysine:2-oxocarboxylate aminotransferase | a 2-oxocarboxylate + D-lysinium(1+) <-> a D-amino acid + 6-amino-2-oxohexanoic acid zwitterion | intracellular | 2.6.1.21 | Cbei_2762 | -
(S)-3-Hydroxybutanoyl-CoA hydro-lyase | H2O + crotonoyl-CoA(4-) <-> (S)-3-hydroxybutanoyl-CoA(4-) | intracellular | 4.2.1.-, 4.2.1.116, 4.2.1.17, 4.2.1.55 | Cbei_0321 or Cbei_2034 or Cbei_4544 or MetaCyc_GHL5_354_MONOMER or MetaCyc_GHL5_2122_MONOMER or MetaCyc_GHL5_2318_MONOMER or MetaCyc_GHL5_2319_MONOMER or MetaCyc_GHL5_4646_MONOMER | -
(S)-3-Hydroxybutanoyl-CoA:NAD+ oxidoreductase | H(+) + NADH(2-) + acetoacetyl-CoA(4-) <-> (S)-3-hydroxybutanoyl-CoA(4-) + NAD(+) | intracellular | 1.1.1.157, 1.1.1.211, 1.1.1.35 | Cbei_0325 or Cbei_3820 | -
N6-(L-1,3-Dicarboxypropyl)-L-lysine:NAD+ oxidoreductase (L-lysine-forming) | H2O + L-saccharopine + NAD(+) <-> H(+) + NADH(2-) + 2-oxoglutarate + L-lysinium(1+) | intracellular | 1.5.1.7 | Cbei_4409 | -
N6-(L-1,3-Dicarboxypropyl)-L-lysine:NADP+ oxidoreductase (L-lysine-forming) | H2O + L-saccharopine + NADP(+) <-> H(+) + 2-oxoglutarate + NADPH + L-lysinium(1+) | intracellular | 1.5.1.7, 1.5.1.8 | Cbei_4409 | -
4-Trimethylammoniobutanal:NAD+ 1-oxidoreductase | H2O + NAD(+) + 4-trimethylammoniobutanal <-> 2 H(+) + NADH(2-) + 4-(trimethylammonio)butanoate | intracellular | 1.2.1.3, 1.2.1.47 | Cbei_1953 | -
Butanoyl-CoA:(acceptor) 2,3-oxidoreductase | H(+) + NADH(2-) + crotonoyl-CoA(4-) <-> butanoyl-CoA + NAD(+) | intracellular | 1.3.1.44, 1.3.8.1, 1.3.99.2 | Cbei_0322 or Cbei_2035 or Cbei_2883 or Cbei_4542 | -
N6-(L-1,3-Dicarboxypropyl)-L-lysine:NAD+ oxidoreductase | H2O + L-saccharopine + NAD(+) <-> H(+) + NADH(2-) + allysine zwitterion + L-glutamate | intracellular | 1.5.1.9 | MetaCyc_GHL5_4511_MONOMER | -

Subsystem: Lysine degradation